Model Exported from COBRA Toolbox (emilpaulitz/PCM): MetaCyc:abscisic acid biosynthesis
Organism: Arabidopsis thaliana
4 reactions and 2 genes.

- O2, oxygen + 9'-cis-Neoxanthin + 0.805687 prot_Q9LRR7 -> Xanthoxin + C25-Allenic-apo-aldehyde in the chloroplast. 9'-cis-Neoxanthin:9-cis-epoxycarotenoid dioxygenase (EC 1.13.11.51), encoded by NCED3 [At3g14440]. Rhea 19677, 19678; KEGG R06952; MetaNetX MNXR110675.
- Xanthoxin + C25-Allenic-apo-aldehyde + 0.531487 prot_Q9LRR7 -> O2, oxygen + 9'-cis-Neoxanthin in the chloroplast. 9'-cis-Neoxanthin:9-cis-epoxycarotenoid dioxygenase (reversible) (EC 1.13.11.51), encoded by NCED3 [At3g14440]. Rhea 19677, 19678; KEGG R06952; MetaNetX MNXR110675.
- O2, oxygen + 9'-cis-Neoxanthin + 1.12048 prot_O49505 -> Xanthoxin + C25-Allenic-apo-aldehyde in the chloroplast. 9'-cis-Neoxanthin:9-cis-epoxycarotenoid dioxygenase (EC 1.13.11.51), encoded by NCED2 [At4g18350]. Rhea 19677, 19678; KEGG R06952; MetaNetX MNXR110675.
- Xanthoxin + C25-Allenic-apo-aldehyde + 0.711472 prot_O49505 -> O2, oxygen + 9'-cis-Neoxanthin in the chloroplast. 9'-cis-Neoxanthin:9-cis-epoxycarotenoid dioxygenase (reversible) (EC 1.13.11.51), encoded by NCED2 [At4g18350]. Rhea 19677, 19678; KEGG R06952; MetaNetX MNXR110675.